A KEGG organism pathway
Organism: Lepidochelys kempii (Atlantic ridley) (Eukaryotes > Animals > Reptiles > Testudines)
Derived from the reference map by orthology, which does not show that the pathway is active here.
Only part of this genome's gene assignments is listed here. (part 2 of 2)

## Further reactions
- 1,2-Diacyl-sn-glycerol <=> Phosphatidate. Phosphatidate + H2O <=> 1,2-Diacyl-sn-glycerol + Orthophosphate (R02239, EC 3.1.3.4). Catalysed by phospholipid phosphatase: 140900891, PLPP2 (140903279), PLPP1 (140911278), PLPP3 (140916237); phosphatidate phosphatase LPIN: LPIN3 (140897289), LPIN2 (140906807), LPIN1 (140908577); diacylglycerol diphosphate phosphatase / phosphatidate phosphatase: PLPP5 (140903647), PLPP4 (140915376).
- Phosphatidylserine <=> Phosphatidylethanolamine. Phosphatidylserine <=> Phosphatidylethanolamine + CO2 (R02055, EC 4.1.1.65). Catalysed by phosphatidylserine decarboxylase: PISD (140898762), 140913683.
- Phosphatidylethanolamine <=> Phosphatidate. Phosphatidylethanolamine + H2O <=> Ethanolamine + Phosphatidate (R02051, EC 3.1.4.4). Catalysed by phospholipase D1/2: PLD1 (140917169); phospholipase D3/4: PLD3 (140902355), PLD4 (140913434), 140914419.
- Phosphatidylcholine <=> Phosphatidate. Phosphatidylcholine + H2O <=> Phosphatidate + Choline (R01310, EC 3.1.4.4). Catalysed by phospholipase D1/2: PLD1; phospholipase D3/4: PLD3, PLD4, 140914419.
- Phosphatidate <=> 1-Acyl-sn-glycerol 3-phosphate. Phosphatidate + CoA <=> 1-Acyl-sn-glycerol 3-phosphate + Acyl-CoA (R02241, EC 2.3.1.51). Catalysed by lysophosphatidate acyltransferase: AGPAT2 (140899364); lysocardiolipin and lysophospholipid acyltransferase: LCLAT1 (140909421); lysophospholipid acyltransferase 1/2: MBOAT1 (140906941), MBOAT2 (140908600); lysophosphatidic acid acyltransferase / lysophosphatidylinositol acyltransferase: AGPAT4 (140909174), AGPAT3 (140917122); lysophosphatidiate acyltransferase: AGPAT5 (140908650).
- 1,2-Diacyl-sn-glycerol <=> Phosphatidate. ATP + 1,2-Diacyl-sn-glycerol <=> ADP + Phosphatidate (R02240, EC 2.7.1.107). Catalysed by diacylglycerol kinase (ATP): DGKE (140897572), DGKA (140901132), DGKI (140902219), DGKB (140907574), DGKH (140911797), DGKQ (140911847), DGKZ (140912895), DGKD (140917404), DGKG (140917440), DGKK (140917525).
- Links Triacylglycerol and 1,2-Diacyl-sn-glycerol. Triacylglycerol + CoA <=> 1,2-Diacyl-sn-glycerol + Acyl-CoA (R02251, EC 2.3.1.20). Catalysed by diacylglycerol O-acyltransferase 1: 140896131, DGAT1 (140906252); diacylglycerol O-acyltransferase 2: DGAT2 (140907947), 140917676.
- Phosphatidylcholine <=> (9Z,12Z,15Z)-Octadecatrienoic acid. Phosphatidylcholine + H2O <=> 1-Acyl-sn-glycero-3-phosphocholine + (9Z,12Z,15Z)-Octadecatrienoic acid (R07859, EC 3.1.1.4). Catalysed by secretory phospholipase A2: PLA2G3 (140898860), PLA2G1B (140898866), PROCA1 (140899833), 140900213, 140900264, 140900265, 140905486, PLA2G12A (140910306), PLA2G12B (140914848), PLA2G10 (140918324); phospholipase B1, membrane-associated: PLB1 (140909409); cytosolic phospholipase A2: 140913609, 140913612, 140913863, 140913865; calcium-independent phospholipase A2: PLA2G6 (140903990).
- Phosphatidylethanolamine <=> 1,2-Diacyl-sn-glycerol. Phosphatidylethanolamine + H2O <=> 1,2-Diacyl-sn-glycerol + Ethanolamine phosphate (R02052, EC 3.1.4.62). Catalysed by sphingomyelin synthase / ceramide phosphoethanolamine synthase / phosphatidylethanolamine phospholipase C: SGMS2 (140909948), SGMS1 (140914864); ceramide phosphoethanolamine synthase / phosphatidylethanolamine phospholipase C: SAMD8 (140914694).
- Phosphatidylethanolamine <=> Phosphatidyl-N-methylethanolamine. S-Adenosyl-L-methionine + Phosphatidylethanolamine <=> S-Adenosyl-L-homocysteine + Phosphatidyl-N-methylethanolamine (R02056, EC 2.1.1.17). Catalysed by phosphatidylethanolamine/phosphatidyl-N-methylethanolamine N-methyltransferase: PEMT (140918125).
- Phosphatidyl-N-methylethanolamine <=> Phosphatidyl-N-dimethylethanolamine. S-Adenosyl-L-methionine + Phosphatidyl-N-methylethanolamine <=> S-Adenosyl-L-homocysteine + Phosphatidyl-N-dimethylethanolamine (R03424, EC 2.1.1.71). Catalysed by phosphatidylethanolamine/phosphatidyl-N-methylethanolamine N-methyltransferase: PEMT.
- Phosphatidyl-N-dimethylethanolamine <=> Phosphatidylcholine. S-Adenosyl-L-methionine + Phosphatidyl-N-dimethylethanolamine <=> S-Adenosyl-L-homocysteine + Phosphatidylcholine (R01320, EC 2.1.1.71). Catalysed by phosphatidylethanolamine/phosphatidyl-N-methylethanolamine N-methyltransferase: PEMT.
- Phosphatidylethanolamine <=> 1,2-Diacyl-sn-glycerol. CDP-ethanolamine + 1,2-Diacyl-sn-glycerol <=> CMP + Phosphatidylethanolamine (R02057, EC 2.7.8.1). Catalysed by ethanolaminephosphotransferase: SELENOI (140908432); choline/ethanolamine phosphotransferase: CEPT1 (140901277).
- Phosphatidylserine <=> Phosphatidylethanolamine. Phosphatidylethanolamine + L-Serine <=> Phosphatidylserine + Ethanolamine (R07376, EC 2.7.8.29). Catalysed by phosphatidylserine synthase 2: PTDSS2 (140912523).
- L-Ornithine <=> L-Glutamate 5-semialdehyde. L-Ornithine + 2-Oxoglutarate <=> L-Glutamate 5-semialdehyde + L-Glutamate (R00667, EC 2.6.1.13). Catalysed by ornithine--oxo-acid transaminase: OAT (140914966).
- L-Glutamate 5-semialdehyde <=> L-Glutamyl 5-phosphate. L-Glutamate 5-semialdehyde + Orthophosphate + NADP+ <=> L-Glutamyl 5-phosphate + NADPH + H+ (R03313, EC 1.2.1.41). Catalysed by delta-1-pyrroline-5-carboxylate synthetase: ALDH18A1.
- L-Ornithine <=> Putrescine. L-Ornithine <=> Putrescine + CO2 (R00670, EC 4.1.1.17). Catalysed by ornithine decarboxylase: AZIN2 (140900568), ODC1 (140908586).
- N-Methylputrescine <=> 1-Methylpyrrolinium. N-Methylputrescine + Oxygen + H+ <=> 1-Methylpyrrolinium + Hydrogen peroxide + Ammonia (R04027, EC 1.4.3.21). Catalysed by primary-amine oxidase: AOC3, 140903933.
- sn-Glycerol 3-phosphate <=> Glycerone phosphate. sn-Glycerol 3-phosphate + NAD+ <=> Glycerone phosphate + NADH + H+ (R00842, EC 1.1.1.8). Catalysed by glycerol-3-phosphate dehydrogenase (NAD+): 140895467, GPD1 (140900972), GPD1L (140907432).
- sn-Glycerol 3-phosphate <=> Glycerone phosphate. sn-Glycerol 3-phosphate + FAD <=> Glycerone phosphate + FADH2 (R00848, EC 1.1.5.3). Catalysed by glycerol-3-phosphate dehydrogenase: GPD2 (140895552).
- sn-Glycerol 3-phosphate <=> 1-Acyl-sn-glycerol 3-phosphate. sn-Glycerol 3-phosphate + Acyl-CoA <=> 1-Acyl-sn-glycerol 3-phosphate + CoA (R00851, EC 2.3.1.15). Catalysed by glycerol-3-phosphate O-acyltransferase 1/2: 140903513, GPAM (140915032).
- 3,4-Dihydroxy-5-polyprenylbenzoate <=> 3-Methoxy-4-hydroxy-5-polyprenylbenzoate. 3,4-Dihydroxy-5-polyprenylbenzoate + S-Adenosyl-L-methionine <=> 3-Methoxy-4-hydroxy-5-polyprenylbenzoate + S-Adenosyl-L-homocysteine (R08771, EC 2.1.1.114). Catalysed by polyprenyldihydroxybenzoate methyltransferase / 3-demethylubiquinol 3-O-methyltransferase: COQ3 (140908874).
- 3-Methoxy-4-hydroxy-5-polyprenylbenzoate <=> 2-Polyprenyl-6-methoxyphenol. 3-Methoxy-4-hydroxy-5-polyprenylbenzoate <=> 2-Polyprenyl-6-methoxyphenol + CO2 (R08772, EC 4.1.1.130). Catalysed by 4-hydroxy-3-methoxy-5-polyprenylbenzoate decarboxylase: 140899394.
- 2-Polyprenyl-6-methoxy-1,4-benzoquinone <=> 2-Polyprenyl-3-methyl-6-methoxy-1,4-benzoquinone. 2-Polyprenyl-6-methoxy-1,4-benzoquinone + S-Adenosyl-L-methionine <=> 2-Polyprenyl-3-methyl-6-methoxy-1,4-benzoquinone + S-Adenosyl-L-homocysteine (R08774). Catalysed by 2-methoxy-6-polyprenyl-1,4-benzoquinol methylase: COQ5.
- 2-Polyprenyl-3-methyl-5-hydroxy-6-methoxy-1,4-benzoquinone <=> Ubiquinone. 2-Polyprenyl-3-methyl-5-hydroxy-6-methoxy-1,4-benzoquinone + S-Adenosyl-L-methionine <=> Ubiquinone + S-Adenosyl-L-homocysteine (R08781, EC 2.1.1.64). Catalysed by polyprenyldihydroxybenzoate methyltransferase / 3-demethylubiquinol 3-O-methyltransferase: COQ3.
- 2-Polyprenyl-3-methyl-6-methoxy-1,4-benzoquinone <=> 2-Polyprenyl-3-methyl-5-hydroxy-6-methoxy-1,4-benzoquinone. 2-Polyprenyl-3-methyl-6-methoxy-1,4-benzoquinone + NADH + Oxygen <=> 2-Polyprenyl-3-methyl-5-hydroxy-6-methoxy-1,4-benzoquinone + NAD+ + H2O (R13408, EC 1.14.13.253). Catalysed by 3-demethoxyubiquinone 3-hydroxylase (NADH): COQ7 (140918284).
- D-Fructose 6-phosphate <=> D-Fructose 1,6-bisphosphate. ATP + D-Fructose 6-phosphate <=> ADP + D-Fructose 1,6-bisphosphate (R00756, EC 2.7.1.11). Catalysed by 6-phosphofructokinase 1: PFKP (140907762), PFKL (140917449).
- D-Fructose 1,6-bisphosphate <=> Glycerone phosphate + D-Glyceraldehyde 3-phosphate (R01068, EC 4.1.2.13). Catalysed by fructose-bisphosphate aldolase, class I: ALDOC (140899831), ALDOB (140911809), ALDOA (140912267).
- D-Glyceraldehyde 3-phosphate <=> Glycerone phosphate (R01015, EC 5.3.1.1). Catalysed by triosephosphate isomerase (TIM): TPI1 (140898223).
- D-Glyceraldehyde 3-phosphate <=> 3-Phospho-D-glyceroyl phosphate. D-Glyceraldehyde 3-phosphate + Orthophosphate + NAD+ <=> 3-Phospho-D-glyceroyl phosphate + NADH + H+ (R01061, EC 1.2.1.12). Catalysed by glyceraldehyde 3-phosphate dehydrogenase (phosphorylating): GAPDH (140897924); glyceraldehyde-3-phosphate dehydrogenase (phosphorylating), spermatogenic: 140902545.
- D-Glyceraldehyde 3-phosphate + D-Fructose 6-phosphate <=> D-Erythrose 4-phosphate + D-Xylulose 5-phosphate. D-Fructose 6-phosphate + D-Glyceraldehyde 3-phosphate <=> D-Erythrose 4-phosphate + D-Xylulose 5-phosphate (R01067, EC 2.2.1.1). Catalysed by transketolase: TKTL1 (140901936), TKT (140914225).
- D-Glyceraldehyde 3-phosphate + Sedoheptulose 7-phosphate <=> D-Xylulose 5-phosphate + D-Ribose 5-phosphate. Sedoheptulose 7-phosphate + D-Glyceraldehyde 3-phosphate <=> D-Ribose 5-phosphate + D-Xylulose 5-phosphate (R01641, EC 2.2.1.1). Catalysed by transketolase: TKTL1, TKT.
- D-Ribose 5-phosphate <=> 5-Phospho-alpha-D-ribose 1-diphosphate. ATP + D-Ribose 5-phosphate <=> AMP + 5-Phospho-alpha-D-ribose 1-diphosphate (R01049, EC 2.7.6.1). Catalysed by ribose-phosphate pyrophosphokinase: PRPS2 (140915334), PRPS1 (140917599).
- D-Ribose 5-phosphate <=> D-Ribulose 5-phosphate (R01056, EC 5.3.1.6). Catalysed by ribose 5-phosphate isomerase A: RPIA (140910863).
- D-Glyceraldehyde 3-phosphate + Sedoheptulose 7-phosphate <=> D-Erythrose 4-phosphate + D-Fructose 6-phosphate. Sedoheptulose 7-phosphate + D-Glyceraldehyde 3-phosphate <=> D-Erythrose 4-phosphate + D-Fructose 6-phosphate (R08575, EC 2.2.1.2). Catalysed by transaldolase: TALDO1 (140912562).
- L-2-Aminoadipate <=> 2-Oxoadipate. L-2-Aminoadipate + 2-Oxoglutarate <=> 2-Oxoadipate + L-Glutamate (R01939, EC 2.6.1.39). Catalysed by kynurenine/2-aminoadipate aminotransferase: 140910523.
- 2-Oxoadipate <=> Glutaryl-CoA. 2-Oxoadipate + CoA + NAD+ <=> Glutaryl-CoA + CO2 + NADH + H+ (R01933, EC 1.2.1.-). Catalysed by dihydrolipoyl dehydrogenase: DLD; 2-oxoglutarate dehydrogenase E2 component (dihydrolipoamide succinyltransferase): DLST; 2-oxoadipate dehydrogenase E1 component: DHTKD1 (140905425).
- Glutaryl-CoA <=> Crotonoyl-CoA. Glutaryl-CoA + Electron-transferring flavoprotein <=> Crotonoyl-CoA + Reduced electron-transferring flavoprotein + CO2 (R02488, EC 1.3.8.6). Catalysed by glutaryl-CoA dehydrogenase: GCDH (140901022).
- L-2-Aminoadipate 6-semialdehyde <=> N6-(L-1,3-Dicarboxypropyl)-L-lysine. N6-(L-1,3-Dicarboxypropyl)-L-lysine + NAD+ + H2O <=> L-Glutamate + L-2-Aminoadipate 6-semialdehyde + NADH + H+ (R02313, EC 1.5.1.9). Catalysed by alpha-aminoadipic semialdehyde synthase: AASS (140905257).
- N6-(L-1,3-Dicarboxypropyl)-L-lysine <=> L-Lysine. N6-(L-1,3-Dicarboxypropyl)-L-lysine + NADP+ + H2O <=> L-Lysine + 2-Oxoglutarate + NADPH + H+ (R00716, EC 1.5.1.8). Catalysed by alpha-aminoadipic semialdehyde synthase: AASS.
- L-2-Aminoadipate <=> L-2-Aminoadipate 6-semialdehyde. L-2-Aminoadipate 6-semialdehyde + NAD+ + H2O <=> L-2-Aminoadipate + NADH + H+ (R03102, EC 1.2.1.31). Catalysed by aldehyde dehydrogenase family 7 member A1: ALDH7A1.
- L-2-Aminoadipate <=> L-2-Aminoadipate 6-semialdehyde. L-2-Aminoadipate 6-semialdehyde + NADP+ + H2O <=> L-2-Aminoadipate + NADPH + H+ (R03103, EC 1.2.1.31). Catalysed by aldehyde dehydrogenase family 7 member A1: ALDH7A1.
- Cephalosporin C <=> (7R)-7-(5-Carboxy-5-oxopentanoyl)aminocephalosporinate. Cephalosporin C + H2O + Oxygen <=> (7R)-7-(5-Carboxy-5-oxopentanoyl)aminocephalosporinate + Ammonia + Hydrogen peroxide (R07400, EC 1.4.3.3). Catalysed by D-amino-acid oxidase: DAO (140898932).
- S-Adenosyl-L-methionine <=> S-Adenosylmethioninamine. S-Adenosyl-L-methionine + H+ <=> S-Adenosylmethioninamine + CO2 (R00178, EC 4.1.1.50). Catalysed by S-adenosylmethionine decarboxylase: AMD1 (140908931).
- L-Arginine <=> Urea + L-Ornithine. L-Arginine + H2O <=> L-Ornithine + Urea (R00551, EC 3.5.3.1). Catalysed by arginase: ARG1 (140908792), ARG2 (140912948).
- L-Arginine <=> L-Citrulline. 2 L-Arginine + 4 Oxygen + 3 NADPH + 3 H+ <=> 2 Nitric oxide + 2 L-Citrulline + 3 NADP+ + 4 H2O (R00557, EC 1.14.13.39). Catalysed by nitric-oxide synthase, brain: NOS1 (140898502); nitric-oxide synthase, inducible: NOS2 (140899471); nitric-oxide synthase, endothelial: NOS3 (140907909).
- Propanoyl-CoA <=> (S)-Methylmalonyl-CoA. ATP + Propanoyl-CoA + HCO3- <=> ADP + Orthophosphate + (S)-Methylmalonyl-CoA (R01859, EC 6.4.1.3). Catalysed by propionyl-CoA carboxylase alpha subunit: PCCA (140913046); propionyl-CoA carboxylase beta subunit: PCCB (140917417).
- Isocitrate <=> 2-Oxoglutarate. Isocitrate + NAD+ <=> 2-Oxoglutarate + CO2 + NADH + H+ (R00709, EC 1.1.1.41). Catalysed by isocitrate dehydrogenase (NAD+): IDH3A (140894840), IDH3B (140910937).
- Isocitrate <=> Oxalosuccinate. Isocitrate + NADP+ <=> Oxalosuccinate + NADPH + H+ (R01899, EC 1.1.1.42). Catalysed by isocitrate dehydrogenase: IDH2 (140895166), IDH1 (140895861).
- Oxalosuccinate <=> 2-Oxoglutarate. Oxalosuccinate <=> 2-Oxoglutarate + CO2 (R00268, EC 1.1.1.42). Catalysed by isocitrate dehydrogenase: IDH2, IDH1.
- (S)-Malate <=> Fumarate. (S)-Malate <=> Fumarate + H2O (R01082, EC 4.2.1.2). Catalysed by fumarate hydratase, class II: FH (140907207).
- D-Glucose 1-phosphate <=> alpha-D-Glucose 6-phosphate (R00959, EC 5.4.2.2). Catalysed by phosphoglucomutase: PGM1 (140916205); phosphoglucomutase / phosphopentomutase: PGM2 (140910684).
- alpha-D-Glucose 6-phosphate <=> beta-D-Glucose 6-phosphate (R02739, EC 5.3.1.9). Catalysed by glucose-6-phosphate isomerase: GPI (140896307).
- beta-D-Glucose 6-phosphate <=> D-Glucono-1,5-lactone 6-phosphate. beta-D-Glucose 6-phosphate + NADP+ <=> D-Glucono-1,5-lactone 6-phosphate + NADPH + H+ (R02736, EC 1.1.1.363, 1.1.1.49). Catalysed by glucose-6-phosphate 1-dehydrogenase: G6PD (140902171); hexose-6-phosphate dehydrogenase: H6PD (140900109).
- D-Glucono-1,5-lactone 6-phosphate <=> 6-Phospho-D-gluconate. D-Glucono-1,5-lactone 6-phosphate + H2O <=> 6-Phospho-D-gluconate (R02035, EC 3.1.1.31). Catalysed by 6-phosphogluconolactonase: PGLS (140900945); hexose-6-phosphate dehydrogenase: H6PD.
- 6-Phospho-D-gluconate <=> D-Ribulose 5-phosphate. 6-Phospho-D-gluconate + NADP+ <=> D-Ribulose 5-phosphate + CO2 + NADPH + H+ (R01528, EC 1.1.1.44). Catalysed by 6-phosphogluconate dehydrogenase: PGD (140900012).
- 6-Phospho-D-gluconate <=> D-Ribulose 5-phosphate. 6-Phospho-D-gluconate + NAD+ <=> D-Ribulose 5-phosphate + CO2 + NADH + H+ (R10221, EC 1.1.1.343). Catalysed by 6-phosphogluconate dehydrogenase: PGD.
- beta-D-Glucose 6-phosphate <=> D-Glucono-1,5-lactone 6-phosphate. beta-D-Glucose 6-phosphate + NAD+ <=> D-Glucono-1,5-lactone 6-phosphate + NADH + H+ (R10907, EC 1.1.1.363). Catalysed by glucose-6-phosphate 1-dehydrogenase: G6PD.
- alpha-D-Glucose 6-phosphate <=> beta-D-Fructose 6-phosphate (R02740, EC 5.3.1.9). Catalysed by glucose-6-phosphate isomerase: GPI.
- alpha-D-Glucose 6-phosphate <=> D-Fructose 6-phosphate (R13199, EC 5.3.1.9). Catalysed by glucose-6-phosphate isomerase: GPI.
- D-Glucose 1-phosphate <=> D-Glucose 6-phosphate (R08639, EC 5.4.2.2). Catalysed by phosphoglucomutase: PGM1.
- D-Glucose 6-phosphate <=> D-Glucose. ATP + D-Glucose <=> ADP + D-Glucose 6-phosphate (R00299, EC 2.7.1.1, 2.7.1.2). Catalysed by hexokinase: HK2 (140903548), HKDC1 (140914813), HK1 (140914815), HK3 (140915480); glucokinase: GCK (140903698).
- D-Glucono-1,5-lactone <=> D-Gluconic acid. D-Glucono-1,5-lactone + H2O <=> D-Gluconic acid (R01519, EC 3.1.1.17). Catalysed by gluconolactonase: 140914782, RGN (140914799).
- D-Gluconic acid <=> 6-Phospho-D-gluconate. ATP + D-Gluconic acid <=> ADP + 6-Phospho-D-gluconate (R01737, EC 2.7.1.12). Catalysed by gluconokinase: IDNK (140911632).
- D-Glucose 6-phosphate <=> D-Glucose. D-Glucose 6-phosphate + H2O <=> D-Glucose + Orthophosphate (R00303, EC 3.1.3.9). Catalysed by glucose-6-phosphatase: G6PC3 (140903937).
- D-Glucose 6-phosphate <=> D-Fructose 6-phosphate (R00771, EC 5.3.1.9). Catalysed by glucose-6-phosphate isomerase: GPI.
- D-Glucose 6-phosphate <=> 1D-myo-Inositol 3-phosphate (R07324, EC 5.5.1.4). Catalysed by myo-inositol-1-phosphate synthase: ISYNA1 (140903029).
- 1D-myo-Inositol 3-phosphate <=> myo-Inositol. 1D-myo-Inositol 3-phosphate + H2O <=> myo-Inositol + Orthophosphate (R01187, EC 3.1.3.25). Catalysed by myo-inositol-1(or 4)-monophosphatase: IMPA1 (140906566), IMPA2 (140906849).
- Starch <=> D-Glucose 1-phosphate. Starch + Orthophosphate <=> Amylose + D-Glucose 1-phosphate (R02111, EC 2.4.1.1). Catalysed by glycogen phosphorylase: PYGB (140909802), PYGL (140913535), PYGM (140914364); glycogen debranching enzyme: AGL (140916035).
- alpha,alpha-Trehalose <=> D-Glucose. alpha,alpha-Trehalose + H2O <=> 2 D-Glucose (R00010, EC 3.2.1.28). Catalysed by alpha,alpha-trehalase: TREH (140901549).
- Succinate <=> Succinyl-CoA. GTP + Succinate + CoA <=> GDP + Orthophosphate + Succinyl-CoA (R00432, EC 6.2.1.4). Catalysed by succinyl-CoA synthetase alpha subunit: SUCLG1 (140910864); succinyl-CoA synthetase beta subunit: SUCLA2 (140911363), SUCLG2 (140914068).
- Succinate <=> Succinyl-CoA. ITP + Succinate + CoA <=> IDP + Orthophosphate + Succinyl-CoA (R00727, EC 6.2.1.4). Catalysed by succinyl-CoA synthetase alpha subunit: SUCLG1; succinyl-CoA synthetase beta subunit: SUCLA2, SUCLG2.
- Succinate <=> Fumarate. Quinone + Succinate <=> Hydroquinone + Fumarate (R02164, EC 1.3.5.1). Catalysed by succinate dehydrogenase (ubiquinone) flavoprotein subunit: SDHA (140907206); succinate dehydrogenase (ubiquinone) iron-sulfur subunit: SDHB (140899962); succinate dehydrogenase (ubiquinone) cytochrome b560 subunit: SDHC (140903007).
- L-Threonine <=> Glycine. L-Threonine <=> Glycine + Acetaldehyde (R00751, EC 4.1.2.48). Catalysed by threonine aldolase: 140897683.
- L-Threonine <=> 2-Oxobutanoate. L-Threonine <=> 2-Oxobutanoate + Ammonia (R00996, EC 4.3.1.19). Catalysed by threonine dehydratase: 140915320.
- Fe-coproporphyrin III <=> Coproporphyrin III. Fe-coproporphyrin III + 2 H+ <=> Coproporphyrin III + Fe2+ (R11329, EC 4.99.1.9). Catalysed by protoporphyrin/coproporphyrin ferrochelatase: FECH.
- Aminofructose 6-phosphate <=> Iminoerythrose 4-phosphate. Aminofructose 6-phosphate + D-Ribose 5-phosphate <=> Iminoerythrose 4-phosphate + Sedoheptulose 7-phosphate (R06590, EC 2.2.1.1). Catalysed by transketolase: TKTL1, TKT.
- Cadaverine <=> 5-Aminopentanal. Cadaverine + H2O + Oxygen <=> 5-Aminopentanal + Ammonia + Hydrogen peroxide (R06740, EC 1.4.3.21). Catalysed by primary-amine oxidase: AOC3, 140903933.
- AMP <=> ADP. ATP + AMP <=> 2 ADP (R00127, EC 2.7.4.3). Catalysed by adenylate kinase: AK6 (140911399).
- AMP <=> IMP. AMP + H2O <=> IMP + Ammonia (R00181, EC 3.5.4.6). Catalysed by AMP deaminase: AMPD2 (140901194), AMPD1 (140901403), AMPD3 (140912695).
- IMP <=> 1-(5'-Phosphoribosyl)-5-formamido-4-imidazolecarboxamide. IMP + H2O <=> 1-(5'-Phosphoribosyl)-5-formamido-4-imidazolecarboxamide (R01127, EC 3.5.4.10). Catalysed by phosphoribosylaminoimidazolecarboxamide formyltransferase / IMP cyclohydrolase: ATIC (140895878).
- Xanthosine 5'-phosphate <=> Xanthine. Xanthosine 5'-phosphate + Diphosphate <=> Xanthine + 5-Phospho-alpha-D-ribose 1-diphosphate (R02142, EC 2.4.2.8). Catalysed by hypoxanthine phosphoribosyltransferase: HPRT1 (140916756).
- Xanthosine 5'-phosphate <=> Xanthosine. Xanthosine 5'-phosphate + H2O <=> Xanthosine + Orthophosphate (R02719, EC 3.1.3.5). Catalysed by 5'-nucleotidase: NT5C (140898339), NT5C1A (140900351), NT5C1B (140908563), 140911932, 140912588, NT5C2 (140915066), NT5M (140918127); 5'-nucleotidase: NT5E (140908747).
- AMP <=> ADP. Nucleoside triphosphate + AMP <=> NDP + ADP (R00333, EC 2.7.4.10). Catalysed by nucleoside-triphosphate--adenylate kinase: AK3 (140911705).
- L-Asparagine <=> L-Aspartate. L-Asparagine + H2O <=> L-Aspartate + Ammonia (R00485, EC 3.5.1.1). Catalysed by L-asparaginase / beta-aspartyl-peptidase: 140908681, ASRGL1 (140908699).
- L-Asparagine <=> L-Aspartate. ATP + L-Aspartate + L-Glutamine + H2O <=> AMP + Diphosphate + L-Asparagine + L-Glutamate (R00578, EC 6.3.5.4). Catalysed by asparagine synthase (glutamine-hydrolysing): ASNS (140907594).
- N-Acetylornithine <=> L-Ornithine. N-Acetylornithine + H2O <=> Acetate + L-Ornithine (R00669, EC 3.5.1.14). Catalysed by aminoacylase: ACY1 (140914531).
- (S)-Lactate <=> Pyruvate. (S)-Lactate + NAD+ <=> Pyruvate + NADH + H+ (R00703, EC 1.1.1.27). Catalysed by L-lactate dehydrogenase: LDHB (140900543), 140912628.
- Ethanol <=> Acetaldehyde. Ethanol + NADP+ <=> Acetaldehyde + NADPH + H+ (R00746, EC 1.1.1.2). Catalysed by alcohol dehydrogenase (NADP+): AKR1A1 (140916352).
- Ethanol <=> Acetaldehyde. Ethanol + NAD+ <=> Acetaldehyde + NADH + H+ (R00754, EC 1.1.1.1). Catalysed by S-(hydroxymethyl)glutathione dehydrogenase / alcohol dehydrogenase: 140910252.
- 5-Phosphoribosylamine <=> 5-Phospho-alpha-D-ribose 1-diphosphate. 5-Phosphoribosylamine + Diphosphate + L-Glutamate <=> L-Glutamine + 5-Phospho-alpha-D-ribose 1-diphosphate + H2O (R01072, EC 2.4.2.14). Catalysed by amidophosphoribosyltransferase: PPAT (140910605).
- L-Leucine <=> 4-Methyl-2-oxopentanoate. L-Leucine + 2-Oxoglutarate <=> 4-Methyl-2-oxopentanoate + L-Glutamate (R01090, EC 2.6.1.42). Catalysed by branched-chain amino acid aminotransferase: BCAT1.
- Butanoyl-CoA <=> Crotonoyl-CoA. Butanoyl-CoA + FAD <=> FADH2 + Crotonoyl-CoA (R01175, EC 1.3.3.6, 1.3.8.1, 1.3.8.7). Catalysed by acyl-CoA oxidase: ACOX1, ACOX3; butyryl-CoA dehydrogenase: ACADS (140898895); acyl-CoA dehydrogenase: ACADM (140916153); short-chain 2-methylacyl-CoA dehydrogenase: ACADSB (140914972).
- alpha-D-Glucose <=> beta-D-Glucose (R01602, EC 5.1.3.3). Catalysed by aldose 1-epimerase: GALM (140909810).
- beta-D-Glucose <=> beta-D-Glucose 6-phosphate. ATP + beta-D-Glucose <=> ADP + beta-D-Glucose 6-phosphate (R01600, EC 2.7.1.1, 2.7.1.2). Catalysed by hexokinase: HK2, HKDC1, HK1, HK3; glucokinase: GCK.
- beta-D-Glucose <=> beta-D-Glucose 6-phosphate. beta-D-Glucose + ADP <=> beta-D-Glucose 6-phosphate + AMP (R09086, EC 2.7.1.147). Catalysed by ADP-dependent glucokinase: ADPGK (140918512).
- alpha-D-Glucose <=> alpha-D-Glucose 6-phosphate. ATP + alpha-D-Glucose <=> ADP + alpha-D-Glucose 6-phosphate (R01786, EC 2.7.1.1, 2.7.1.2). Catalysed by hexokinase: HK2, HKDC1, HK1, HK3; glucokinase: GCK.
- (S)-3-Hydroxybutanoyl-CoA <=> Acetoacetyl-CoA. (S)-3-Hydroxybutanoyl-CoA + NAD+ <=> Acetoacetyl-CoA + NADH + H+ (R01975, EC 1.1.1.35). Catalysed by 3-hydroxyacyl-CoA dehydrogenase: HADH (140910294); enoyl-CoA hydratase / 3-hydroxyacyl-CoA dehydrogenase / 3,2-trans-enoyl-CoA isomerase: EHHADH (140917432).
- 2-Hexaprenyl-3-methyl-5-hydroxy-6-methoxy-1,4-benzoquinone <=> Ubiquinone-6. 2-Hexaprenyl-3-methyl-5-hydroxy-6-methoxy-1,4-benzoquinone + S-Adenosyl-L-methionine <=> Ubiquinone-6 + S-Adenosyl-L-homocysteine (R02175, EC 2.1.1.64). Catalysed by polyprenyldihydroxybenzoate methyltransferase / 3-demethylubiquinol 3-O-methyltransferase: COQ3.
- Bilirubin beta-diglucuronide <=> D-Urobilinogen. Bilirubin beta-diglucuronide + 2 H2O + 3 Reduced acceptor <=> D-Urobilinogen + 2 D-Glucuronate + 3 Acceptor (R04979, EC 3.2.1.31). Catalysed by beta-glucuronidase: GUSB (140899749).
- Bilirubin <=> Biliverdin. Bilirubin + NAD+ <=> Biliverdin + NADH + H+ (R02391, EC 1.3.1.24). Catalysed by biliverdin reductase: BLVRA (140907274).
- Bilirubin <=> Biliverdin. Bilirubin + NADP+ <=> Biliverdin + NADPH + H+ (R02393, EC 1.3.1.24). Catalysed by biliverdin reductase: BLVRA.
- Prunasin <=> Mandelonitrile. Prunasin + H2O <=> Mandelonitrile + D-Glucose (R02558, EC 3.2.1.21). Catalysed by beta-glucosidase: 140900428; beta-glucosidase: 140910713.
- Long-chain acyl-CoA <=> Long-chain fatty acid. Long-chain acyl-CoA + H2O <=> Long-chain fatty acid + CoA (R09450, EC 3.1.2.2). Catalysed by acyl-coenzyme A thioesterase THEM4: 140902866; acyl-coenzyme A thioesterase 7: ACOT7 (140900062).
- Long-chain acyl-CoA <=> Long-chain alcohol. Long-chain acyl-CoA + 2 NADPH + 2 H+ <=> Long-chain alcohol + 2 NADP+ + CoA (R10104, EC 1.2.1.84). Catalysed by alcohol-forming fatty acyl-CoA reductase: FAR2 (140899513), FAR1 (140912720).
- Prunasin <=> Amygdalin. Prunasin + D-Glucose <=> Amygdalin + H2O (R02985, EC 3.2.1.21). Catalysed by beta-glucosidase: 140900428; beta-glucosidase: 140910713.
- (S)-3-Hydroxybutanoyl-CoA <=> Crotonoyl-CoA. (S)-3-Hydroxybutanoyl-CoA <=> Crotonoyl-CoA + H2O (R03026, EC 4.2.1.17). Catalysed by enoyl-CoA hydratase: ECHS1 (140914669); enoyl-CoA hydratase / 3-hydroxyacyl-CoA dehydrogenase / 3,2-trans-enoyl-CoA isomerase: EHHADH; enoyl-CoA hydratase / long-chain 3-hydroxyacyl-CoA dehydrogenase: HADHA (140908427).
- (S)-2-Methylbutanoyl-CoA <=> 2-Methylbut-2-enoyl-CoA. (S)-2-Methylbutanoyl-CoA + Acceptor <=> 2-Methylbut-2-enoyl-CoA + Reduced acceptor (R03172, EC 1.3.8.1, 1.3.8.5, 1.3.8.7). Catalysed by butyryl-CoA dehydrogenase: ACADS; acyl-CoA dehydrogenase: ACADM; short-chain 2-methylacyl-CoA dehydrogenase: ACADSB.
- Links (S)-2-Methylbutanoyl-CoA and CoA. (S)-2-Methylbutanoyl-CoA + Enzyme N6-(dihydrolipoyl)lysine <=> CoA + [Dihydrolipoyllysine-residue (2-methylpropanoyl)transferase] S-(2-methylbutanoyl)dihydrolipoyllysine (R03174, EC 2.3.1.168). Catalysed by 2-oxoisovalerate dehydrogenase E2 component (dihydrolipoyl transacylase): DBT (140916032).
- Lathosterol <=> 5alpha-Cholest-8-en-3beta-ol (R03353, EC 5.3.3.5). Catalysed by cholestenol Delta-isomerase: EBP.
- 5-Phosphoribosylamine <=> 5'-Phosphoribosylglycinamide. ATP + 5-Phosphoribosylamine + Glycine <=> ADP + Orthophosphate + 5'-Phosphoribosylglycinamide (R04144, EC 6.3.4.13). Catalysed by phosphoribosylamine--glycine ligase / phosphoribosylglycinamide formyltransferase / phosphoribosylformylglycinamidine cyclo-ligase: 140905371, GART (140918124).
- 5'-Phosphoribosylglycinamide <=> 5'-Phosphoribosyl-N-formylglycinamide. 10-Formyltetrahydrofolate + 5'-Phosphoribosylglycinamide <=> Tetrahydrofolate + 5'-Phosphoribosyl-N-formylglycinamide (R04325, EC 2.1.2.2). Catalysed by phosphoribosylamine--glycine ligase / phosphoribosylglycinamide formyltransferase / phosphoribosylformylglycinamidine cyclo-ligase: 140905371, GART.
- 2-(Formamido)-N1-(5'-phosphoribosyl)acetamidine <=> Aminoimidazole ribotide. ATP + 2-(Formamido)-N1-(5'-phosphoribosyl)acetamidine <=> ADP + Orthophosphate + Aminoimidazole ribotide (R04208, EC 6.3.3.1). Catalysed by phosphoribosylamine--glycine ligase / phosphoribosylglycinamide formyltransferase / phosphoribosylformylglycinamidine cyclo-ligase: 140905371, GART.
- 1-(5-Phospho-D-ribosyl)-5-amino-4-imidazolecarboxylate <=> Aminoimidazole ribotide. 1-(5-Phospho-D-ribosyl)-5-amino-4-imidazolecarboxylate <=> Aminoimidazole ribotide + CO2 (R04209, EC 4.1.1.21). Catalysed by phosphoribosylaminoimidazole carboxylase / phosphoribosylaminoimidazole-succinocarboxamide synthase: PAICS (140910984).
- 1-(5-Phospho-D-ribosyl)-5-amino-4-imidazolecarboxylate <=> 1-(5'-Phosphoribosyl)-5-amino-4-(N-succinocarboxamide)-imidazole. ATP + 1-(5-Phospho-D-ribosyl)-5-amino-4-imidazolecarboxylate + L-Aspartate <=> ADP + Orthophosphate + 1-(5'-Phosphoribosyl)-5-amino-4-(N-succinocarboxamide)-imidazole (R04591, EC 6.3.2.6). Catalysed by phosphoribosylaminoimidazole carboxylase / phosphoribosylaminoimidazole-succinocarboxamide synthase: PAICS.
- 1-(5'-Phosphoribosyl)-5-amino-4-(N-succinocarboxamide)-imidazole <=> 1-(5'-Phosphoribosyl)-5-amino-4-imidazolecarboxamide. 1-(5'-Phosphoribosyl)-5-amino-4-(N-succinocarboxamide)-imidazole <=> Fumarate + 1-(5'-Phosphoribosyl)-5-amino-4-imidazolecarboxamide (R04559, EC 4.3.2.2). Catalysed by adenylosuccinate lyase: ADSL (140904591).
- 1-(5'-Phosphoribosyl)-5-amino-4-imidazolecarboxamide <=> 1-(5'-Phosphoribosyl)-5-formamido-4-imidazolecarboxamide. 10-Formyltetrahydrofolate + 1-(5'-Phosphoribosyl)-5-amino-4-imidazolecarboxamide <=> Tetrahydrofolate + 1-(5'-Phosphoribosyl)-5-formamido-4-imidazolecarboxamide (R04560, EC 2.1.2.3). Catalysed by phosphoribosylaminoimidazolecarboxamide formyltransferase / IMP cyclohydrolase: ATIC.
- (2S,3S)-3-Hydroxy-2-methylbutanoyl-CoA <=> 2-Methylacetoacetyl-CoA. (2S,3S)-3-Hydroxy-2-methylbutanoyl-CoA + NAD+ <=> 2-Methylacetoacetyl-CoA + NADH + H+ (R04203, EC 1.1.1.178, 1.1.1.35). Catalysed by 3-hydroxyacyl-CoA dehydrogenase: HADH; enoyl-CoA hydratase / 3-hydroxyacyl-CoA dehydrogenase / 3,2-trans-enoyl-CoA isomerase: EHHADH; 3-hydroxyacyl-CoA dehydrogenase / 3-hydroxy-2-methylbutyryl-CoA dehydrogenase: HSD17B10 (140901998).
- (2S,3S)-3-Hydroxy-2-methylbutanoyl-CoA <=> 2-Methylbut-2-enoyl-CoA. (2S,3S)-3-Hydroxy-2-methylbutanoyl-CoA <=> 2-Methylbut-2-enoyl-CoA + H2O (R04204, EC 4.2.1.17). Catalysed by enoyl-CoA hydratase: ECHS1; enoyl-CoA hydratase / 3-hydroxyacyl-CoA dehydrogenase / 3,2-trans-enoyl-CoA isomerase: EHHADH; enoyl-CoA hydratase / long-chain 3-hydroxyacyl-CoA dehydrogenase: HADHA.
- Lathosterol <=> 7-Dehydrocholesterol. Lathosterol + 2 Ferrocytochrome b5 + Oxygen + 2 H+ <=> 7-Dehydrocholesterol + 2 Ferricytochrome b5 + 2 H2O (R07215, EC 1.14.19.20). Catalysed by Delta7-sterol 5-desaturase: SC5D.
- 1,7-Dimethylxanthine <=> 5-Acetylamino-6-formylamino-3-methyluracil (R07940, EC 2.3.1.5). Catalysed by arylamine N-acetyltransferase: 140896364.
- 1,7-Dimethylxanthine <=> 1,7-Dimethyluric acid. 1,7-Dimethylxanthine + Oxygen + H2O <=> 1,7-Dimethyluric acid + Hydrogen peroxide (R07977, EC 1.17.3.2). Catalysed by xanthine dehydrogenase/oxidase: XDH (140909425).
- alpha-D-Glucose <=> alpha-D-Glucose 6-phosphate. alpha-D-Glucose + ADP <=> alpha-D-Glucose 6-phosphate + AMP (R09085, EC 2.7.1.147). Catalysed by ADP-dependent glucokinase: ADPGK.
- Very-long-chain (3R)-3-hydroxyacyl-CoA <=> Very-long-chain 3-oxoacyl-CoA. Very-long-chain (3R)-3-hydroxyacyl-CoA + NADP+ <=> Very-long-chain 3-oxoacyl-CoA + NADPH + H+ (R10826, EC 1.1.1.330). Catalysed by 17beta-estradiol 17-dehydrogenase / very-long-chain 3-oxoacyl-CoA reductase: 140902307, HSD17B12 (140912859).
- Very-long-chain (3R)-3-hydroxyacyl-CoA <=> Very-long-chain trans-2,3-dehydroacyl-CoA. Very-long-chain (3R)-3-hydroxyacyl-CoA <=> Very-long-chain trans-2,3-dehydroacyl-CoA + H2O (R10827, EC 4.2.1.134). Catalysed by very-long-chain (3R)-3-hydroxyacyl-CoA dehydratase: HACD3 (140895102), HACD2 (140895450), HACD1 (140907672), HACD4 (140911758).
- Very-long-chain trans-2,3-dehydroacyl-CoA <=> Very-long-chain acyl-CoA. Very-long-chain acyl-CoA + NADP+ <=> Very-long-chain trans-2,3-dehydroacyl-CoA + NADPH + H+ (R10828, EC 1.3.1.93). Catalysed by very-long-chain enoyl-CoA reductase: TECR (140900984), 140916065.
- UDP-glucose <=> D-Glucose 1-phosphate. UDP-glucose + H2O <=> UMP + D-Glucose 1-phosphate (R00287, EC 3.6.1.9). Catalysed by ectonucleotide pyrophosphatase/phosphodiesterase family member 1/3: ENPP3 (140909017), ENPP1 (140909018).
- UDP-glucose <=> D-Glucose 1-phosphate. UTP + D-Glucose 1-phosphate <=> Diphosphate + UDP-glucose (R00289, EC 2.7.7.9). Catalysed by UTP--glucose-1-phosphate uridylyltransferase: UGP2 (140909671).
- UDP-glucose <=> Amylose. UDP-glucose + Amylose <=> UDP + Amylose (R00292, EC 2.4.1.11). Catalysed by glycogen synthase: GYS2 (140906181).
- D-Fructose <=> D-Fructose 6-phosphate. ATP + D-Fructose <=> ADP + D-Fructose 6-phosphate (R00760, EC 2.7.1.1). Catalysed by hexokinase: HK2, HKDC1, HK1, HK3.
- Sucrose <=> D-Fructose. Sucrose + H2O <=> D-Fructose + D-Glucose (R00801, EC 3.2.1.20). Catalysed by alpha-glucosidase: 140910706; maltase-glucoamylase: SI (140917203); lysosomal alpha-glucosidase: GAA (140897963), 140918192; neutral alpha-glucosidase C: GANC (140913024).
- (S)-3-Methyl-2-oxopentanoic acid + Enzyme N6-(lipoyl)lysine <=> [Dihydrolipoyllysine-residue (2-methylpropanoyl)transferase] S-(2-methylbutanoyl)dihydrolipoyllysine + CO2 (R04225, EC 1.2.4.4). Catalysed by 2-oxoisovalerate dehydrogenase E1 component subunit alpha: BCKDHA (140901907); 2-oxoisovalerate dehydrogenase E1 component subunit beta: BCKDHB (140908728).
- Episterol + 2 Ferrocytochrome b5 + Oxygen + 2 H+ <=> 5,7,24(28)-Ergostatrienol + 2 Ferricytochrome b5 + 2 H2O (R07505). Catalysed by Delta7-sterol 5-desaturase: SC5D.
- Enzyme N6-(dihydrolipoyl)lysine + NAD+ <=> Enzyme N6-(lipoyl)lysine + NADH + H+ (R07618, EC 1.8.1.4). Catalysed by dihydrolipoyl dehydrogenase: DLD.

## Other genes on the map
- BPNT2 (140906691): Golgi-resident PAP phosphatase [K15759; EC 3.1.3.7]

Name of this pathway: Biosynthesis of secondary metabolites - Lepidochelys kempii (Atlantic ridley)
KEGG pathway lkp01110

## Modules complete in this genome
- C10-C20 isoprenoid biosynthesis, non-plant eukaryotes (M00367)
- C5 isoprenoid biosynthesis, mevalonate pathway (M00095)
